Biomass and maintenance functions in Achromobacter
Subsystem of FigS1_workspace (cristalzucsd/Achromobacter_xylosoxidans), a genome-scale metabolic model of Achromobacter. It holds 4 reactions and 2 genes.

1. ATP maintenance requirement, EC 3.6.1.15, 3.6.1.3, 3.6.1.5
   ATP + H2O -> H+ + ADP + Phosphate  (cytosol)

2. Nucleoside-triphosphatase (ATP), EC 3.6.1.15, 3.6.1.3, 3.6.1.5
   ATP + H2O -> H+ + ADP + Phosphate  (cytosol)
   Genes: 222.273.peg.1599 or 222.273.peg.1158

3. E. coli biomass objective function (iML1515) - core - with 75.37 GAM estimate
   0.000714625 10-Formyltetrahydrofolate [cytosol] + 0.000714625 Pyridoxal 5'-phosphate [cytosol] + 0.000492846 Two disacharide linked murein units, tripeptide crosslinked tetrapeptide (A2pm->D-ala) (middle of chain) [periplasm] + 0.192098 L-Threonine [cytosol] + 0.000714625 Reduced glutathione [cytosol] + 0.000714625 Thiamine diphosphate [cytosol] + 0.000255337 Nickel [cytosol] + 0.000546247 Manganese [cytosol] + 2.24322e-05 Molybdopterin guanine dinucleotide [cytosol] + 0.000714625 Siroheme [cytosol] + 0.279582 L-Serine [cytosol] + 0.176177 CTP [cytosol] + 0.000894083 Acetyl-CoA [cytosol] + 0.237993 L-Arginine [cytosol] + 0.315858 L-Aspartate [cytosol] + 0.00109567 Two linked disacharide tripeptide murein units (uncrosslinked, middle of chain) [periplasm] + 0.000714625 5-Methyltetrahydrofolate [cytosol] + 0.00586762 NAD+ [cytosol] + 0.00685773 Magnesium [cytosol] + 0.438244 L-Methionine [cytosol] + 0.010287 Ammonium [cytosol] + 0.000714625 Chorismate [cytosol] + 0.000269566 Zinc [cytosol] + 0.000714625 Ubiquinol-8 [cytosol] + 0.550902 L-Tyrosine [cytosol] + 0.0116256 L-Cysteine [cytosol] + 0.000714625 S-Adenosyl-L-methionine [cytosol] + 0.280834 L-Tryptophan [cytosol] + 0.111063 L-Lysine [cytosol] + 75.4606 ATP [cytosol] + 0.000714625 5,6,7,8-Tetrahydrofolate [cytosol] + 0.0197853 DTTP [cytosol] + 0.126409 Phosphatidylethanolamine (dihexadecanoyl, n-C16:0) [periplasm] + 0.0303372 Phosphatidylglycerol (dihexadecanoyl, n-C16:0) [periplasm] + 0.302691 Glycogen [cytosol] + 0.0417704 DCTP [cytosol] + 0.00842653 Cardiolipin (tetrahexadecanoyl, n-C16:0) [periplasm] + 0.000282021 Cardiolipin (tetraoctadec-11-enoyl, n-C18:1) [periplasm] + 0.00423127 Phosphatidylethanolamine (dioctadec-11-enoyl, n-C18:1) [periplasm] + 1.97629e-05 Co2+ [cytosol] + 0.0834495 UTP [cytosol] + 0.154303 Potassium [cytosol] + 0.00530832 Fe2+ [cytosol] + 0.0197611 DATP [cytosol] + 0.00143246 NADP+ [cytosol] + 0.169985 L-Glutamate [cytosol] + 0.385286 L-Isoleucine [cytosol] + 0.000714625 Heme O [cytosol] + 0.00438347 Two linked disacharide tetrapeptide murein units (uncrosslinked, middle of chain) [periplasm] + 0.0839953 L-Glutamine [cytosol] + 0.00101551 Phosphatidylglycerol (dioctadec-11-enoyl, n-C18:1) [periplasm] + 0.00617235 Iron (Fe3+) [cytosol] + 2.24322e-05 Molybdopterin cytosine dinucleotide [cytosol] + 0.166992 L-Alanine [cytosol] + 0.537977 L-Phenylalanine [cytosol] + 0.000714625 5,10-Methylenetetrahydrofolate [cytosol] + 0.000560476 Copper [cytosol] + 0.000176253 Undecaprenyl diphosphate [cytosol] + 0.0152015 KDO(2)-lipid IV(A) [extracellular space] + 70.457 H2O [cytosol] + 0.00411464 Calcium [cytosol] + 0.0813022 Glycine [cytosol] + 9.93425e-05 Malonyl CoA [cytosol] + 0.00443805 Two disacharide linked murein units, tetrapeptide corsslinked tetrapeptide (A2pm->D-ala) (middle of chain) [periplasm] + 0.00411464 Chloride [cytosol] + 0.00802618 Phosphatidylethanolamine (dihexadec-9enoyl, n-C16:1) [periplasm] + 0.00822014 L-Histidine [cytosol] + 2.05534e-05 [2Fe-2S] iron-sulfur cluster [cytosol] + 0.000714625 Riboflavin [cytosol] + 0.00192628 Phosphatidylglycerol (dihexadec-9-enoyl, n-C16:1) [periplasm] + 0.00342926 Sulfate [cytosol] + 0.106617 Putrescine [cytosol] + 0.17603 GTP [cytosol] + 6.4092e-06 Biotin [cytosol] + 0.000714625 Protoheme [cytosol] + 0.00107354 NADPH [cytosol] + 0.241178 L-Valine [cytosol] + 0.319096 L-Proline [cytosol] + 5.53361e-06 Molybdate [cytosol] + 0.000205534 [4Fe-4S] iron-sulfur cluster [cytosol] + 0.000144207 NADH [cytosol] + 0.00184585 CoA [cytosol] + 0.192098 L-Asparagine [cytosol] + 0.315858 L-Leucine [cytosol] + 0.00054824 Three disacharide linked murein units (tetrapeptide crosslinked tetrapeptide (A2pm->D-ala) & tetrapeptide corsslinked tetrapeptide (A2pm->D-ala)) (middle of chain) [periplasm] + 0.0417354 DGTP [cytosol] + 0.000714625 FAD [cytosol] + 0.000314051 Succinyl-CoA [cytosol] + 0.000535079 Cardiolipin (tetrahexadec-9-enoyl, n-C16:1) [periplasm] -> 75.3772 H+ [cytosol] + 75.3772 ADP [cytosol] + 75.3741 Phosphate [cytosol] + 0.642056 Diphosphate [cytosol]

4. E. coli biomass objective function (iML1515) - WT - with 75.37 GAM estimate
   0.000223 10-Formyltetrahydrofolate [cytosol] + 0.000223 Pyridoxal 5'-phosphate [cytosol] + 0.000605 Two disacharide linked murein units, tripeptide crosslinked tetrapeptide (A2pm->D-ala) (middle of chain) [periplasm] + 0.246506 L-Threonine [cytosol] + 0.000223 Adenosylcobalamin [cytosol] + 0.000223 Reduced glutathione [cytosol] + 0.000223 Thiamine diphosphate [cytosol] + 0.000307 Nickel [cytosol] + 0.000658 Manganese [cytosol] + 7e-06 Molybdopterin guanine dinucleotide [cytosol] + 0.000223 Siroheme [cytosol] + 0.209684 L-Serine [cytosol] + 0.129799 CTP [cytosol] + 0.000279 Acetyl-CoA [cytosol] + 0.28742 L-Arginine [cytosol] + 0.234232 L-Aspartate [cytosol] + 0.001345 Two linked disacharide tripeptide murein units (uncrosslinked, middle of chain) [periplasm] + 0.000223 5-Methyltetrahydrofolate [cytosol] + 0.001787 NAD+ [cytosol] + 0.008253 Magnesium [cytosol] + 0.149336 L-Methionine [cytosol] + 0.012379 Ammonium [cytosol] + 0.000223 Chorismate [cytosol] + 0.000324 Zinc [cytosol] + 0.000223 Ubiquinol-8 [cytosol] + 0.133993 L-Tyrosine [cytosol] + 0.088988 L-Cysteine [cytosol] + 0.000223 S-Adenosyl-L-methionine [cytosol] + 0.055234 L-Tryptophan [cytosol] + 0.333448 L-Lysine [cytosol] + 75.5522 ATP [cytosol] + 0.000223 5,6,7,8-Tetrahydrofolate [cytosol] + 0.024805 DTTP [cytosol] + 0.044164 Phosphatidylethanolamine (dihexadecanoyl, n-C16:0) [periplasm] + 0.010599 Phosphatidylglycerol (dihexadecanoyl, n-C16:0) [periplasm] + 0.154187 Glycogen [cytosol] + 0.025612 DCTP [cytosol] + 0.002944 Cardiolipin (tetrahexadecanoyl, n-C16:0) [periplasm] + 0.00118 Cardiolipin (tetraoctadec-11-enoyl, n-C18:1) [periplasm] + 0.008151 Core oligosaccharide lipid A [extracellular space] + 0.017704 Phosphatidylethanolamine (dioctadec-11-enoyl, n-C18:1) [periplasm] + 2.4e-05 Co2+ [cytosol] + 0.140101 UTP [cytosol] + 0.18569 Potassium [cytosol] + 0.006388 Fe2+ [cytosol] + 0.024805 DATP [cytosol] + 0.000112 NADP+ [cytosol] + 0.255712 L-Glutamate [cytosol] + 0.006744 Spermidine [cytosol] + 0.282306 L-Isoleucine [cytosol] + 0.000223 Heme O [cytosol] + 0.005381 Two linked disacharide tetrapeptide murein units (uncrosslinked, middle of chain) [periplasm] + 0.255712 L-Glutamine [cytosol] + 0.004249 Phosphatidylglycerol (dioctadec-11-enoyl, n-C18:1) [periplasm] + 0.007428 Iron (Fe3+) [cytosol] + 7e-06 Molybdopterin cytosine dinucleotide [cytosol] + 0.499149 L-Alanine [cytosol] + 0.180021 L-Phenylalanine [cytosol] + 0.000223 5,10-Methylenetetrahydrofolate [cytosol] + 0.000223 2-Demethylmenaquinol 8 [cytosol] + 0.000674 Copper [cytosol] + 3e-06 Lipoate (protein bound) [cytosol] + 5.5e-05 Undecaprenyl diphosphate [cytosol] + 70.0288 H2O [cytosol] + 0.004952 Calcium [cytosol] + 0.595297 Glycine [cytosol] + 3.1e-05 Malonyl CoA [cytosol] + 0.005448 Two disacharide linked murein units, tetrapeptide corsslinked tetrapeptide (A2pm->D-ala) (middle of chain) [periplasm] + 0.000223 Menaquinol 8 [cytosol] + 0.004952 Chloride [cytosol] + 0.03435 Phosphatidylethanolamine (dihexadec-9enoyl, n-C16:1) [periplasm] + 0.092056 L-Histidine [cytosol] + 2.5e-05 [2Fe-2S] iron-sulfur cluster [cytosol] + 0.000223 Riboflavin [cytosol] + 0.008244 Phosphatidylglycerol (dihexadec-9-enoyl, n-C16:1) [periplasm] + 0.004126 Sulfate [cytosol] + 0.03327 Putrescine [cytosol] + 0.209121 GTP [cytosol] + 2e-06 Biotin [cytosol] + 0.000223 Protoheme [cytosol] + 0.000335 NADPH [cytosol] + 0.411184 L-Valine [cytosol] + 0.214798 L-Proline [cytosol] + 7e-06 Molybdate [cytosol] + 0.000248 [4Fe-4S] iron-sulfur cluster [cytosol] + 4.5e-05 NADH [cytosol] + 0.000168 CoA [cytosol] + 0.234232 L-Asparagine [cytosol] + 0.437778 L-Leucine [cytosol] + 0.000223 Enterochelin [cytosol] + 0.000673 Three disacharide linked murein units (tetrapeptide crosslinked tetrapeptide (A2pm->D-ala) & tetrapeptide corsslinked tetrapeptide (A2pm->D-ala)) (middle of chain) [periplasm] + 0.025612 DGTP [cytosol] + 0.000223 FAD [cytosol] + 9.8e-05 Succinyl-CoA [cytosol] + 0.00229 Cardiolipin (tetrahexadec-9-enoyl, n-C16:1) [periplasm] -> 75.3772 H+ [cytosol] + 75.3772 ADP [cytosol] + 75.3732 Phosphate [cytosol] + 0.749831 Diphosphate [cytosol]

Genes: 222.273.peg.1599, 222.273.peg.1158